Organism: Saccharomyces cerevisiae
Category: Metabolic

## Description
The biosynthesis of cardiolipin (CL) begins in the endoplasmic reticulum. Glycerone phosphate interacts with an NADPH resulting in the release of NADP and glycerol 3-phosphate. Glycerol 3-phosphate reacts with glycerol-3-phosphate O-acyltransferase resulting in the release of 1-acyl-sn-glycerol 3-phosphate (lysophosphatidic acid or LysoPA). The resulting compound reacts with an acyl-CoA via lysophosphatidate acyltransferase, resulting in the release of a phosphatidic acid (PA or 1,2-diacyl-sn-glycerol 3-phosphate). Phosphatidic acid is transported to the mitochondrial outer membrane. Once in, it gets transported into the mitochondrial inner membrane. The phosphatidic acid reacts with cytidine triphosphate through a phosphatidate cytidyltransferase resulting in the release of a CDP-diacylglycerol (CDP-DG). The resulting compound reacts with a glycerol 3-phosphate through a CDP-diacylglycerol-glycerol-3-phosphate 3-phosphatidyltransferase resulting in the release of cytidine monophosphate and phosphatidylglycerophosphate (PGP). PGP reacts with phosphatidylglycerophosphatase GEP4 resulting in the release of phosphatidylglycerol (PG). PG reacts with a CDP-DG through a cardiolipin synthase resulting in the release of CL and cytidine monophosphate. Cardiolipin remodelling begins with the removal of an acyl chain to form 1-monolysocardiolipin (1-MLCL) via the lipase Cld1p. This is followed by the enzyme Taz1p transferring an acyl chain from a phospholipid (e.g. phosphatidylcholine) to reform cardiolipin.

## Reactions
1. Hydrogen Ion + Glycerone phosphate + NADPH => NADP + Glycerol 3-phosphate
2. (2E)-Hexadecenoyl-CoA + Glycerol 3-phosphate => Coenzyme A + 1-palmitoylglycerol 3-phosphate; catalysed by Glycerol-3-phosphate O-acyltransferase (GPT2, SCT1)
3. Palmityl-CoA + 1-palmitoylglycerol 3-phosphate => Coenzyme A + PA(12:0/18:0); catalysed by oleoyl-CoA: lysophosphatidate acyltransferase (LOA1, ALE1, TGL4, SLC1, TGL5)
4. Transport: PA(12:0/18:0) [Endoplasmic Reticulum] => PA(12:0/18:0) [Mitochondrial Outer Membrane]; transporter: ERMES COMPLEX (MMM1, MDM12, MDM10, MDM34)
5. Transport: PA(12:0/18:0) [Mitochondrial Outer Membrane] => PA(12:0/18:0) [Inner Membrane]; transporter: Ups1/Mdm35p heterodimer (UPS1, MDM35)
6. PA(12:0/18:0) + Cytidine triphosphate + Hydrogen Ion => CDP-DG(12:0/18:0) + Pyrophosphate; catalysed by Phosphatidate cytidylyltransferase (CDS1, TAM41); EC 2.7.7.41
7. CDP-DG(12:0/18:0) + Glycerol 3-phosphate => Cytidine monophosphate + Hydrogen Ion + PGP(12:0/18:0); catalysed by CDP-diacylglycerol--glycerol-3-phosphate 3-phosphatidyltransferase (PGS1); EC 2.7.8.5
8. Water + PGP(12:0/18:0) => PG(12:0/18:0) + Phosphate; catalysed by Phosphatidylglycerophosphatase GEP4, mitochondrial (GEP4); EC 3.1.3.27
9. PG(12:0/18:0) + CDP-DG(18:1(9Z)/22:0) => Cytidine monophosphate + CL(12:0/18:0/18:1(9Z)/22:0) + Hydrogen Ion; catalysed by Cardiolipin synthase (CMP-forming) (CRD1); EC 2.7.8.41
10. CL(12:0/18:0/18:1(9Z)/22:0) => CL(12:0/18:0/18:1(9Z)/22:0) (the change is not specified)
11. CL(12:0/18:0/18:1(9Z)/22:0) => 1-MLCL(0:0/16:0/16:0/16:0); catalysed by lipase Cldp1 (CENPK1137D_3078)
12. 1-MLCL(0:0/16:0/16:0/16:0) => 2-MLCL(16:0/16:0/16:0/0:0)
13. 2-MLCL(16:0/16:0/16:0/0:0) => 2-MLCL(16:0/16:0/16:0/0:0) (the change is not specified)
14. 2-MLCL(16:0/16:0/16:0/0:0) => CL(12:0/18:0/18:1(9Z)/22:0); catalysed by transacylase Taz1p (CENPK1137D_1833)

## Proteins
Glycerol-3-phosphate O-acyltransferase 2 (GPT2, P36148); Glycerol-3-phosphate O-acyltransferase 1 (SCT1, P32784); acyl-CoA:lyso-phospholipid acyltransferase (ALE1, Q08548); Probable 1-acyl-sn-glycerol-3-phosphate acyltransferase (SLC1, P33333); Lipase 4 (TGL4, P36165); Lysophosphatidic acid:oleoyl-CoA acyltransferase 1 (LOA1, Q06508); Lipase 5 (TGL5, Q12043); CDP-diacylglycerol--glycerol-3-phosphate 3-phosphatidyltransferase (PGS1, P25578); Phosphatidate cytidylyltransferase, mitochondrial (TAM41, P53230); Phosphatidylglycerophosphatase GEP4, mitochondrial (GEP4, P38812); Protein UPS1, mitochondrial (UPS1, Q05776); Mitochondrial distribution and morphology protein 34 (MDM34, P53083); Phosphatidate cytidylyltransferase (CDS1, P38221); Mitochondrial distribution and morphology protein 35 (MDM35, O60200); Maintenance of mitochondrial morphology protein 1 (MMM1, P41800); Mitochondrial distribution and morphology protein 10 (MDM10, P18409); Mitochondrial distribution and morphology protein 12 (MDM12, Q92328); Cardiolipin synthase (CMP-forming) (CRD1, Q07560); lipase Cldp1 (CENPK1137D_3078, N1P9W4); transacylase Taz1p (CENPK1137D_1833, N1NWI7)

## Metabolites
(2E)-Hexadecenoyl-CoA; 1-MLCL(0:0/16:0/16:0/16:0); 1-palmitoylglycerol 3-phosphate; 2-MLCL(16:0/16:0/16:0/0:0); CDP-DG(12:0/18:0); CDP-DG(18:1(9Z)/22:0); CL(12:0/18:0/18:1(9Z)/22:0); Coenzyme A; Cytidine monophosphate; Cytidine triphosphate; Glycerol 3-phosphate; Glycerone phosphate; Hydrogen Ion; NADP; NADPH; PA(12:0/18:0); PG(12:0/18:0); PGP(12:0/18:0); Palmityl-CoA; Phosphate; Pyrophosphate; Water

Pathway: Cardiolipin Biosynthesis CL(12:0/18:0/18:1(9Z)/22:0) (SMP0007075, PW007933)